AGORA2 Staphylococcus aureus M0822: Methionine and cysteine metabolism
Organism: Staphylococcus aureus M0822
19 reactions and 20 genes.

1. Methyltransferase (5MTHCYST), EC 2.1.1.-
   5 Methyltetrahydropteroyltri L glutamate + S-Adenosyl-L-homocysteine + proton <=> S-Adenosyl-L-methionine + Tetrahydropteroyltri L glutamate  (cytosol)
   Genes: B463_RS05540

2. S-adenosylhomocysteine nucleosidase reversible (AHCYSNS_r), EC 3.2.2.9
   S-Adenosyl-L-homocysteine + Water <=> Adenine + S-Ribosyl-L-homocysteine  (cytosol)
   Genes: B463_RS11405 and B463_RS11405

3. S-ribosylhomocysteine cleavage enzyme (RHCCE), EC 4.4.1.21
   S-Ribosyl-L-homocysteine => 4,5-dihydroxy-2,3-pentanedione + L-homocysteine  (cytosol)
   Genes: B463_RS14430

4. Cystathionine Beta-Synthase (CYSTS), EC 4.2.1.22
   L-homocysteine + L-serine => L-cystathionine + Water  (cytosol)
   Genes: 1213727.3.379_8.peg or 1213727.3.433_5.peg

5. Cystathionine G-Lyase (CYSTGL), EC 4.4.1.1
   L-cystathionine + Water => 2-Oxobutanoate + L-cysteine + Ammonium  (cytosol)
   Genes: B463_RS05920

6. O-succinylhomoserine lyase (elimination), reversible (SHSL4r), EC 4.2.99.9
   Water + O-Succinyl-L-homoserine <=> 2-Oxobutanoate + proton + Ammonium + Succinate  (cytosol)
   Genes: B463_RS05555

7. O-succinylhomoserine lyase reversible (SHSL1r), EC 4.2.99.9
   L-cysteine + O-Succinyl-L-homoserine <=> L-cystathionine + proton + Succinate  (cytosol)
   Genes: B463_RS05555

8. cystathionine b-lyase (CYSTL), EC 4.4.1.8
   L-cystathionine + Water => L-homocysteine + Ammonium + Pyruvate  (cytosol)
   Genes: B463_RS05550

9. Methionine Synthase (METS), EC 2.1.1.13
   5-Methyltetrahydrofolate + L-homocysteine => proton + L-methionine + 5,6,7,8-Tetrahydrofolate  (cytosol)

10. Methionine Adenosyltransferase (METAT), EC 2.5.1.6
   ATP + Water + L-methionine => S-Adenosyl-L-methionine + hydrogenphosphate + Diphosphate  (cytosol)
   Genes: B463_RS12315

11. L-methionine-S-oxide reductase, reversible (METSOXR1r), EC 1.8.4.13, 1.8.4.14
   L-Methionine Sulfoxide + Reduced thioredoxin <=> Water + L-methionine + Oxidized thioredoxin  (cytosol)
   Genes: B463_RS17100 or B463_RS10560

12. cysteine synthase (Thiosulfate) (CYSS3r), EC 2.5.1.47
   O-Acetyl-L-serine + Reduced thioredoxin + thiosulfate(2-) <=> Acetate + L-cysteine + proton + Sulfite + Oxidized thioredoxin  (cytosol)
   Genes: B463_RS06210 or B463_RS04365

13. Cysteine Desulfhydrase (CYSDS), EC 4.4.1.1
   L-cysteine + Water => Hydrogen sulfide + Ammonium + Pyruvate  (cytosol)
   Genes: B463_RS05920 or B463_RS05550

14. cysteine synthase (CYSS), EC 2.5.1.47
   O-Acetyl-L-serine + Hydrogen sulfide => Acetate + L-cysteine + proton  (cytosol)
   Genes: 1213727.3.379_8.peg or 1213727.3.433_5.peg

15. O-Acetyl-L-homoserine succinate-lyase (adding cysteine) (METB1), EC 2.5.1.48
   O-Acetyl-L-homoserine + L-cysteine => Acetate + L-cystathionine + proton  (cytosol)
   Genes: 1213727.3.304.peg

16. 5 methyltetrahydropteroyltriglutamate homocysteine S methyltransferase (MTHPTGHM), EC 2.1.1.14
   5 Methyltetrahydropteroyltri L glutamate + L-homocysteine => L-methionine + Tetrahydropteroyltri L glutamate  (cytosol)
   Genes: 1213727.3.301_18.peg

17. homoserine O-trans-acetylase (HSERTA), EC 2.3.1.31
   Acetyl-CoA + L-homoserine <=> O-Acetyl-L-homoserine + Coenzyme A  (cytosol)
   Genes: 1213727.3.2644.peg

18. Serine acetyltransferase (EC 2.3.1.30) (SERATi)
   Acetyl-CoA + L-serine => O-Acetyl-L-serine + Coenzyme A  (cytosol)
   Genes: 1213727.3.1268_3.peg or 1213727.3.449_1.peg

19. L-Serine Ammonia-Lyase Ec:4.3.1.17 (r0060)
   L-serine => Ammonium + Pyruvate  (cytosol)
   Genes: B463_RS16450 and B463_RS16455

Genes: B463_RS05540, B463_RS11405, B463_RS05920, B463_RS05550, 1213727.3.379_8.peg, 1213727.3.433_5.peg, B463_RS06210, B463_RS04365, 1213727.3.2644.peg, B463_RS12315, 1213727.3.304.peg, B463_RS17100, B463_RS10560, 1213727.3.301_18.peg, B463_RS14430, 1213727.3.1268_3.peg, 1213727.3.449_1.peg, B463_RS05555, B463_RS16450, B463_RS16455